EMBL GEMs Lactobacillus rapi DSM 19907 JCM 15042: Alanine and Aspartate Metabolism
Organism: Lactobacillus rapi DSM 19907 JCM 15042
5 reactions and 7 genes.
The model file names no subsystems; reactions are grouped by the subsystem or pathway that their identifiers have in BiGG, VMH, KEGG or MetaCyc, so a group may be only a fragment of its pathway.

- L-Alanine ⇌ D-Alanine in the cytosol. Alanine racemase (EC 5.1.1.1), encoded by WP_056981639.1.
- L-Asparagine + H2O → L-Aspartate + Ammonium in the cytosol. L-asparaginase (EC 3.5.1.38), encoded by WP_056983420.1.
- L-Aspartate + ATP + L-Glutamine + H2O → AMP + L-Asparagine + L-Glutamate + H+ + Diphosphate in the cytosol. Asparagine synthase (glutamine-hydrolysing) (EC 6.3.5.4), encoded by WP_054747008.1 or WP_056982598.1.
- 2-Oxoglutarate + L-Aspartate ⇌ L-Glutamate + Oxaloacetate in the cytosol. Aspartate transaminase (EC 2.6.1.1), encoded by WP_056981807.1 or WP_056982753.1.
- L-Aspartate → Fumarate + Ammonium in the cytosol. L-aspartase (EC 4.3.1.1), encoded by WP_056983083.1.

Genes: WP_056981639.1, WP_056983420.1, WP_054747008.1, WP_056982598.1, WP_056983083.1, WP_056981807.1, WP_056982753.1